Cardiolipin Biosynthesis CL(20:2(11Z,14Z)/16:1(9Z)/22:5(7Z,10Z,13Z,16Z,19Z)/20:2(11Z,14Z)) (PW237920)

Organism: Homo sapiens
Category: Metabolic

Summary
Cardiolipin (CL) is an important component of the inner mitochondrial membrane where it constitutes about 20% of the total lipid composition. It is essential for the optimal function of numerous enzymes that are involved in mitochondrial energy metabolism (Wikipedia). Cardiolipin biosynthesis occurs mainly in the mitochondria, but there also exists an alternative synthesis route for CDP-diacylglycerol that takes place in the endoplasmic reticulum. This second route may supplement this pathway. All membrane-localized enzymes are coloured dark green in the image. First, dihydroxyacetone phosphate (or glycerone phosphate) from glycolysis is used by the cytosolic enzyme glycerol-3-phosphate dehydrogenase [NAD(+)] to synthesize sn-glycerol 3-phosphate. Second, the mitochondrial outer membrane enzyme glycerol-3-phosphate acyltransferase esterifies an acyl-group to the sn-1 position of sn-glycerol 3-phosphate to form 1-acyl-sn-glycerol 3-phosphate (lysophosphatidic acid or LPA). Third, the enzyme 1-acyl-sn-glycerol-3-phosphate acyltransferase converts LPA into phosphatidic acid (PA or 1,2-diacyl-sn-glycerol 3-phosphate) by esterifying an acyl-group to the sn-2 position of the glycerol backbone. PA is then transferred to the inner mitochondrial membrane to continue cardiolipin synthesis. Fourth, magnesium-dependent phosphatidate cytidylyltransferase catalyzes the conversion of PA into CDP-diacylglycerol. Fifth, CDP-diacylglycerol--glycerol-3-phosphate 3-phosphatidyltransferase synthesizes phosphatidylglycerophosphate (PGP). Sixth, phosphatidylglycerophosphatase and protein-tyrosine phosphatase dephosphorylates PGP to form phosphatidylglycerol (PG). Last, cardiolipin synthase catalyzes the synthesis of cardiolipin by transferring a phosphatidyl group from a second CDP-diacylglycerol to PG. It requires a divalent metal cation cofactor.

Reactions among these elements
1. Dihydroxyacetone phosphate + NADH => Glycerol 3-phosphate + NAD; enzyme: Glycerol-3-phosphate dehydrogenase [NAD(+)], cytoplasmic (GPD1)
2. Eicosadienoyl-CoA + Glycerol 3-phosphate => Coenzyme A + LysoPA(20:2(11Z,14Z)/0:0); enzyme: Glycerol-3-phosphate acyltransferase (GPAM)

Proteins
Glycerol-3-phosphate dehydrogenase [NAD(+)], cytoplasmic (GPD1, P21695); 1-Acyl-sn-glycerol-3-phosphate acyltransferase epsilon (AGPAT5, Q9NUQ2); Phosphatidate cytidylyltransferase 2 (CDS2, O95674); CDP-diacylglycerol--glycerol-3-phosphate 3-phosphatidyltransferase, mitochondrial (PGS1, Q32NB8); Phosphatidylglycerophosphatase and protein-tyrosine phosphatase 1 (PTPMT1, Q8WUK0); Cardiolipin synthase (CRLS1, Q9UJA2); Glycerol-3-phosphate acyltransferase

Genes in the diagram
GPAM

Metabolites
Coenzyme A; Cytidine monophosphate; Cytidine triphosphate; Dihydroxyacetone phosphate; Eicosadienoyl-CoA; Glycerol 3-phosphate; Hydrogen Ion; LysoPA(20:2(11Z,14Z)/0:0); NAD; NADH; PA(20:2(11Z,14Z)/16:1(9Z)); Palmitoleyl-CoA; PG(16:0/16:0); Phosphate; Pyrophosphate; Water

References
PMID 16678169, PMID 21173190, PMID 22409430, PMID 16460752